Biosynthesis of secondary metabolites - Staphylococcus aureus MS4 (part 2 of 2)
KEGG pathway sams01110
Organism: Staphylococcus aureus MS4 (Prokaryotes > Bacteria > Bacilli > Staphylococcus)
Projected from a reference pathway through KEGG orthologs, so not all of it need apply to this organism.

## Further reactions
  Acyl-carrier protein + Malonyl-CoA <=> Malonyl-[acyl-carrier protein]. Malonyl-CoA + Acyl-carrier protein <=> CoA + Malonyl-[acyl-carrier protein] (R01626, EC 2.3.1.39). Catalysed by [acyl-carrier-protein] S-malonyltransferase: NI36_05980.
  Acetyl-CoA <=> Malonyl-CoA. ATP + Acetyl-CoA + HCO3- <=> ADP + Orthophosphate + Malonyl-CoA (R00742, EC 6.4.1.2). Catalysed by acetyl-CoA carboxylase, biotin carboxylase subunit: NI36_08240, NI36_08645; acetyl-CoA carboxylase carboxyl transferase subunit alpha: NI36_09095; acetyl-CoA carboxylase carboxyl transferase subunit beta: NI36_09100; acetyl-CoA carboxylase biotin carboxyl carrier protein: NI36_08245, NI36_08650.
  Acetaldehyde <=> Acetate. Acetaldehyde + NAD+ + H2O <=> Acetate + NADH + H+ (R00710, EC 1.2.1.3). Catalysed by aldehyde dehydrogenase (NAD+): NI36_00770, NI36_10415.
  Acetate <=> Acetyl-CoA. ATP + Acetate + CoA <=> AMP + Diphosphate + Acetyl-CoA (R00235, EC 6.2.1.1). Catalysed by acetyl-CoA synthetase: NI36_09290, NI36_13080.
  Propanoyl-CoA + Acetyl-CoA <=> 2-Methylacetoacetyl-CoA. Propanoyl-CoA + Acetyl-CoA <=> CoA + 2-Methylacetoacetyl-CoA (R00927, EC 2.3.1.16). Catalysed by acetyl-CoA acyltransferase: NI36_01040.
  Malonyl-CoA <=> Dodecanoyl-[acyl-carrier protein]. Malonyl-CoA + Acetyl-CoA <=> Dodecanoyl-[acyl-carrier protein] (R11671). Catalysed by 3-oxoacyl-[acyl-carrier protein] reductase: NI36_05985, NI36_06250; enoyl-[acyl-carrier protein] reductase I: NI36_04800; [acyl-carrier-protein] S-malonyltransferase: NI36_05980.
  Oxaloacetate <=> Phosphoenolpyruvate. ATP + Oxaloacetate <=> ADP + Phosphoenolpyruvate + CO2 (R00341, EC 4.1.1.49). Catalysed by phosphoenolpyruvate carboxykinase (ATP): NI36_09575.
  Phosphoenolpyruvate + Glycerone <=> Pyruvate + Glycerone phosphate (R01012, EC 2.7.1.121). Catalysed by phosphoenolpyruvate---glycerone phosphotransferase subunit DhaK: NI36_03255.
  Heptaprenylglycerol <=> Diacetylheptaprenylglycerol. Heptaprenylglycerol + 2 Acetyl-CoA <=> Diacetylheptaprenylglycerol + 2 CoA (R12701, EC 2.3.1.-). Catalysed by heptaprenylglycerol acetyltransferase: NI36_03860.
  Pyruvate <=> Phosphoenolpyruvate. ATP + Pyruvate <=> ADP + Phosphoenolpyruvate (R00200, EC 2.7.1.40). Catalysed by pyruvate kinase: NI36_09085.
  Pyruvate <=> Acetyl-CoA. Pyruvate + CoA + NAD+ <=> Acetyl-CoA + CO2 + NADH + H+ (R00209, EC 1.2.1.104). Catalysed by pyruvate dehydrogenase E1 component subunit alpha: NI36_05250; pyruvate dehydrogenase E1 component subunit beta: NI36_05255; dihydrolipoyl dehydrogenase: NI36_05265, NI36_08200; pyruvate dehydrogenase E2 component (dihydrolipoyllysine-residue acetyltransferase): NI36_05260.
  Pyruvate <=> Acetyl-CoA. 2 Reduced ferredoxin + Acetyl-CoA + CO2 + 2 H+ <=> 2 Oxidized ferredoxin + Pyruvate + CoA (R01196, EC 1.2.7.11). Catalysed by 2-oxoglutarate/2-oxoacid ferredoxin oxidoreductase subunit alpha: NI36_06295; 2-oxoglutarate/2-oxoacid ferredoxin oxidoreductase subunit beta: NI36_06300.
  3,4-Dihydroxy-L-phenylalanine <=> Dopamine. 3,4-Dihydroxy-L-phenylalanine <=> Dopamine + CO2 (R02080, EC 4.1.1.28). Catalysed by aromatic-L-amino-acid/L-tryptophan decarboxylase: NI36_00320.
  L-Tyrosine <=> 3-(4-Hydroxyphenyl)pyruvate. L-Tyrosine + 2-Oxoglutarate <=> 3-(4-Hydroxyphenyl)pyruvate + L-Glutamate (R00734, EC 2.6.1.9). Catalysed by histidinol-phosphate aminotransferase: NI36_03650, NI36_13490.
  L-Tyrosine <=> Tyramine. L-Tyrosine <=> Tyramine + CO2 (R00736, EC 4.1.1.28). Catalysed by aromatic-L-amino-acid/L-tryptophan decarboxylase: NI36_00320.
  (S)-2-Acetolactate <=> (R)-Acetoin. (S)-2-Acetolactate <=> (R)-Acetoin + CO2 (R02948, EC 4.1.1.5). Catalysed by acetolactate decarboxylase: NI36_10900, NI36_13035.
  Diacetyl <=> (S)-Acetoin. Diacetyl + NADH + H+ <=> (S)-Acetoin + NAD+ (R09078, EC 1.1.1.304). Catalysed by meso-butanediol dehydrogenase / (S,S)-butanediol dehydrogenase / diacetyl reductase: NI36_00560.
  2-Oxoglutarate <=> Succinyl-CoA. 2 Reduced ferredoxin + Succinyl-CoA + CO2 + 2 H+ <=> 2 Oxidized ferredoxin + 2-Oxoglutarate + CoA (R01197, EC 1.2.7.11, 1.2.7.3). Catalysed by 2-oxoglutarate/2-oxoacid ferredoxin oxidoreductase subunit alpha: NI36_06295; 2-oxoglutarate/2-oxoacid ferredoxin oxidoreductase subunit beta: NI36_06300.
  2-Oxoglutarate <=> Succinyl-CoA. 2-Oxoglutarate + CoA + NAD+ <=> Succinyl-CoA + CO2 + NADH + H+ (R08549, EC 1.2.1.105). Catalysed by 2-oxoglutarate dehydrogenase E1 component: NI36_06980; dihydrolipoyl dehydrogenase: NI36_05265, NI36_08200; 2-oxoglutarate dehydrogenase E2 component (dihydrolipoamide succinyltransferase): NI36_06975.
  L-Glutamate <=> 2-Oxoglutarate. 2 L-Glutamate + NADP+ <=> L-Glutamine + 2-Oxoglutarate + NADPH + H+ (R00114, EC 1.4.1.13). Catalysed by glutamate synthase (NADPH) large chain: NI36_02210; glutamate synthase (NADPH) small chain: NI36_02215.
  L-Glutamate <=> N-Acetyl-L-glutamate. Acetyl-CoA + L-Glutamate <=> CoA + N-Acetyl-L-glutamate (R00259, EC 2.3.1.1). Catalysed by glutamate N-acetyltransferase / amino-acid N-acetyltransferase: NI36_00835.
  N-Acetyl-L-glutamate <=> N-Acetyl-L-glutamate 5-phosphate. ATP + N-Acetyl-L-glutamate <=> ADP + N-Acetyl-L-glutamate 5-phosphate (R02649, EC 2.7.2.8). Catalysed by acetylglutamate kinase: NI36_00830.
  Uroporphyrinogen I <=> Coproporphyrinogen I. Uroporphyrinogen I <=> Coproporphyrinogen I + 4 CO2 (R04972, EC 4.1.1.37). Catalysed by uroporphyrinogen decarboxylase: NI36_09780.
  Coproporphyrinogen III <=> Coproporphyrin III. Coproporphyrinogen III + 3 Oxygen <=> Coproporphyrin III + 3 Hydrogen peroxide (R04178, EC 1.3.3.15). Catalysed by protoporphyrinogen/coproporphyrinogen III oxidase: NI36_09770.
  Heme <=> Heme O. Heme + H2O + trans,trans-Farnesyl diphosphate <=> Heme O + Diphosphate (R07411, EC 2.5.1.141). Catalysed by heme o synthase: NI36_05365.
  Heme O <=> Heme A. Heme O + H2O + 2 Acceptor <=> Heme A + 2 Reduced acceptor (R07412, EC 1.17.99.9). Catalysed by heme a synthase: NI36_05360.
  Heme <=> 5-Oxo-delta-bilirubin. Heme + 5 Reduced acceptor + 4 Oxygen <=> 5-Oxo-delta-bilirubin + Fe2+ + Formaldehyde + 5 Acceptor + 4 H2O (R10468, EC 1.14.99.48). Catalysed by heme oxygenase (staphylobilin-producing): NI36_00760, NI36_05470.
  3-Phospho-D-glycerate <=> 3-Phospho-D-glyceroyl phosphate. ATP + 3-Phospho-D-glycerate <=> ADP + 3-Phospho-D-glyceroyl phosphate (R01512, EC 2.7.2.3). Catalysed by phosphoglycerate kinase: NI36_03935.
  3-Phospho-D-glycerate <=> 3-Phosphonooxypyruvate. 3-Phospho-D-glycerate + NAD+ <=> 3-Phosphonooxypyruvate + NADH + H+ (R01513, EC 1.1.1.95). Catalysed by D-3-phosphoglycerate dehydrogenase / 2-oxoglutarate reductase: NI36_09220.
  L-Serine <=> Pyruvate. L-Serine <=> Pyruvate + Ammonia (R00220, EC 4.3.1.17, 4.3.1.19). Catalysed by L-serine dehydratase: NI36_12650, NI36_12655; threonine dehydratase: NI36_07105.
  L-Cystathionine <=> L-Cysteine. L-Cystathionine + H2O <=> L-Cysteine + Ammonia + 2-Oxobutanoate (R01001, EC 4.4.1.1). Catalysed by cystathionine gamma-lyase / homocysteine desulfhydrase: NI36_02155.
  L-Cystathionine <=> L-Homocysteine. L-Cystathionine + H2O <=> L-Homocysteine + Ammonia + Pyruvate (R01286, EC 4.4.1.13). Catalysed by cysteine-S-conjugate beta-lyase: NI36_01700.
  L-Homocysteine <=> L-Methionine. 5-Methyltetrahydrofolate + L-Homocysteine <=> Tetrahydrofolate + L-Methionine (R00946, EC 2.1.1.13). Catalysed by methionine synthase / methylenetetrahydrofolate reductase (NADH): NI36_01695.
  2-Oxo-5-methylthiopentanoic acid <=> Homomethionine. 2-Oxo-5-methylthiopentanoic acid + L-Amino acid <=> Homomethionine + 2-Oxo acid (R08622, EC 2.6.1.-). Catalysed by branched-chain amino acid aminotransferase: NI36_02755.
  L-Homocysteine <=> L-Methionine. 5-Methyltetrahydropteroyltri-L-glutamate + L-Homocysteine <=> Tetrahydropteroyltri-L-glutamate + L-Methionine (R04405, EC 2.1.1.14). Catalysed by 5-methyltetrahydropteroyltriglutamate--homocysteine methyltransferase: NI36_01690.
  D-Glycerate <=> 2-Phospho-D-glycerate. D-Glycerate + ATP <=> 2-Phospho-D-glycerate + ADP (R08572, EC 2.7.1.165). Catalysed by glycerate 2-kinase: NI36_03750, NI36_12080.
  2-Phospho-D-glycerate <=> Phosphoenolpyruvate. 2-Phospho-D-glycerate <=> Phosphoenolpyruvate + H2O (R00658, EC 4.2.1.11). Catalysed by enolase 1/2/3: eno (NI36_03950).
  2-Phospho-D-glycerate <=> 3-Phospho-D-glycerate (R01518, EC 5.4.2.11, 5.4.2.12). Catalysed by 2,3-bisphosphoglycerate-dependent phosphoglycerate mutase: NI36_01805, gpmA (NI36_11975); 2,3-bisphosphoglycerate-independent phosphoglycerate mutase: NI36_03945.
  Ammonia <=> Carbamoyl phosphate. ATP + Ammonia + HCO3- <=> ADP + Carbamoyl phosphate + H2O (R00150, EC 2.7.2.2). Catalysed by carbamate kinase: NI36_05660, NI36_13235.
  Ammonia <=> L-Glutamine. L-Glutamine + H2O <=> L-Glutamate + Ammonia (R00256, EC 3.5.1.2, 6.3.5.5). Catalysed by carbamoyl-phosphate synthase large subunit: NI36_05845; carbamoyl-phosphate synthase small subunit: NI36_05840; phosphoribosylformylglycinamidine synthase subunit PurQ / glutaminase: NI36_05120.
  L-Proline <=> (S)-1-Pyrroline-5-carboxylate. L-Proline + NAD+ <=> (S)-1-Pyrroline-5-carboxylate + NADH + H+ (R01248, EC 1.5.1.2). Catalysed by pyrroline-5-carboxylate reductase: NI36_08120.
  L-Proline <=> (S)-1-Pyrroline-5-carboxylate. L-Proline + NADP+ <=> (S)-1-Pyrroline-5-carboxylate + NADPH + H+ (R01251, EC 1.5.1.2). Catalysed by pyrroline-5-carboxylate reductase: NI36_08120.
  L-Proline <=> (S)-1-Pyrroline-5-carboxylate. L-Proline + Quinone <=> (S)-1-Pyrroline-5-carboxylate + Hydroquinone (R01253, EC 1.5.5.2). Catalysed by proline dehydrogenase: NI36_09460.
  ATP + Glycerol <=> ADP + sn-Glycerol 3-phosphate (R00847, EC 2.7.1.30). Catalysed by glycerol kinase: glpK (NI36_06345).
  Links D-Glyceraldehyde and D-Glycerate. D-Glyceraldehyde + NAD+ + H2O <=> D-Glycerate + NADH + H+ (R01752, EC 1.2.1.3). Catalysed by aldehyde dehydrogenase (NAD+): NI36_00770, NI36_10415.
  Links Triacylglycerol and 1,2-Diacyl-sn-glycerol. Triacylglycerol + H2O <=> 1,2-Diacyl-sn-glycerol + Fatty acid (R02250, EC 3.1.1.3). Catalysed by triacylglycerol lipase: NI36_01510, NI36_13450.
  Phosphatidate <=> CDP-diacylglycerol. CTP + Phosphatidate <=> Diphosphate + CDP-diacylglycerol (R01799, EC 2.7.7.41). Catalysed by phosphatidate cytidylyltransferase: NI36_06155.
  Phosphatidate <=> 1-Acyl-sn-glycerol 3-phosphate. Phosphatidate + CoA <=> 1-Acyl-sn-glycerol 3-phosphate + Acyl-CoA (R02241, EC 2.3.1.51). Catalysed by 1-acyl-sn-glycerol-3-phosphate acyltransferase: NI36_09250.
  ADP <=> ATP. ATP + NDP <=> ADP + Nucleoside triphosphate (R00331, EC 2.7.4.6). Catalysed by nucleoside-diphosphate kinase: NI36_07255.
  L-Ornithine <=> L-Glutamate 5-semialdehyde. L-Ornithine + 2-Oxoglutarate <=> L-Glutamate 5-semialdehyde + L-Glutamate (R00667, EC 2.6.1.13). Catalysed by ornithine--oxo-acid transaminase: NI36_00845, rocD (NI36_04530).
  N-Acetyl-L-glutamate 5-semialdehyde <=> N-Acetyl-L-glutamate 5-phosphate. N-Acetyl-L-glutamate 5-semialdehyde + Orthophosphate + NADP+ <=> N-Acetyl-L-glutamate 5-phosphate + NADPH + H+ (R03443, EC 1.2.1.38). Catalysed by N-acetyl-gamma-glutamyl-phosphate reductase: argC (NI36_00840).
  sn-Glycerol 3-phosphate <=> Glycerone phosphate. sn-Glycerol 3-phosphate + NAD+ <=> Glycerone phosphate + NADH + H+ (R00842, EC 1.1.1.94). Catalysed by glycerol-3-phosphate dehydrogenase (NAD(P)+): NI36_07285.
  sn-Glycerol 3-phosphate <=> Glycerone phosphate. sn-Glycerol 3-phosphate + NADP+ <=> Glycerone phosphate + NADPH + H+ (R00844, EC 1.1.1.94). Catalysed by glycerol-3-phosphate dehydrogenase (NAD(P)+): NI36_07285.
  sn-Glycerol 3-phosphate <=> Glycerone phosphate. sn-Glycerol 3-phosphate + FAD <=> Glycerone phosphate + FADH2 (R00848, EC 1.1.5.3). Catalysed by glycerol-3-phosphate dehydrogenase: NI36_06350.
  sn-Glycerol 3-phosphate <=> 1-Acyl-sn-glycerol 3-phosphate. Acyl phosphate + sn-Glycerol 3-phosphate <=> 1-Acyl-sn-glycerol 3-phosphate + Orthophosphate (R12241, EC 2.3.1.275). Catalysed by acyl phosphate:glycerol-3-phosphate acyltransferase: NI36_06670.
  D-Ribulose 5-phosphate <=> D-Xylulose 5-phosphate (R01529, EC 5.1.3.1). Catalysed by ribulose-phosphate 3-epimerase: NI36_05940.
  2-Polyprenyl-6-methoxy-1,4-benzoquinone <=> 2-Polyprenyl-3-methyl-6-methoxy-1,4-benzoquinone. 2-Polyprenyl-6-methoxy-1,4-benzoquinone + S-Adenosyl-L-methionine <=> 2-Polyprenyl-3-methyl-6-methoxy-1,4-benzoquinone + S-Adenosyl-L-homocysteine (R08774). Catalysed by demethylmenaquinone methyltransferase / 2-methoxy-6-polyprenyl-1,4-benzoquinol methylase: NI36_07265.
  D-Fructose 6-phosphate <=> D-Fructose 1,6-bisphosphate. ATP + D-Fructose 6-phosphate <=> ADP + D-Fructose 1,6-bisphosphate (R00756, EC 2.7.1.11). Catalysed by 6-phosphofructokinase 1: NI36_09090.
  D-Fructose 1,6-bisphosphate <=> Glycerone phosphate + D-Glyceraldehyde 3-phosphate (R01068, EC 4.1.2.13). Catalysed by fructose-bisphosphate aldolase, class I: NI36_13065; fructose-bisphosphate aldolase, class II: NI36_10430.
  D-Glyceraldehyde 3-phosphate <=> Glycerone phosphate (R01015, EC 5.3.1.1). Catalysed by triosephosphate isomerase (TIM): tpiA (NI36_03940).
  D-Glyceraldehyde 3-phosphate <=> 3-Phospho-D-glyceroyl phosphate. D-Glyceraldehyde 3-phosphate + Orthophosphate + NAD+ <=> 3-Phospho-D-glyceroyl phosphate + NADH + H+ (R01061, EC 1.2.1.12, 1.2.1.59). Catalysed by glyceraldehyde 3-phosphate dehydrogenase (phosphorylating): NI36_03930; glyceraldehyde-3-phosphate dehydrogenase (NAD(P)+) (phosphorylating): NI36_09030.
  D-Glyceraldehyde 3-phosphate <=> 3-Phospho-D-glyceroyl phosphate. D-Glyceraldehyde 3-phosphate + Orthophosphate + NADP+ <=> 3-Phospho-D-glyceroyl phosphate + NADPH + H+ (R01063, EC 1.2.1.59). Catalysed by glyceraldehyde-3-phosphate dehydrogenase (NAD(P)+) (phosphorylating): NI36_09030.
  D-Glyceraldehyde 3-phosphate + D-Fructose 6-phosphate <=> D-Erythrose 4-phosphate + D-Xylulose 5-phosphate. D-Fructose 6-phosphate + D-Glyceraldehyde 3-phosphate <=> D-Erythrose 4-phosphate + D-Xylulose 5-phosphate (R01067, EC 2.2.1.1). Catalysed by transketolase: NI36_06615.
  D-Glyceraldehyde 3-phosphate + Sedoheptulose 7-phosphate <=> D-Xylulose 5-phosphate + D-Ribose 5-phosphate. Sedoheptulose 7-phosphate + D-Glyceraldehyde 3-phosphate <=> D-Ribose 5-phosphate + D-Xylulose 5-phosphate (R01641, EC 2.2.1.1). Catalysed by transketolase: NI36_06615.
  D-Ribose 5-phosphate <=> 5-Phospho-alpha-D-ribose 1-diphosphate. ATP + D-Ribose 5-phosphate <=> AMP + 5-Phospho-alpha-D-ribose 1-diphosphate (R01049, EC 2.7.6.1). Catalysed by ribose-phosphate pyrophosphokinase: NI36_02395.
  D-Ribose 5-phosphate <=> D-Ribulose 5-phosphate (R01056, EC 5.3.1.6). Catalysed by ribose 5-phosphate isomerase A: NI36_11535.
  D-Glyceraldehyde 3-phosphate + Sedoheptulose 7-phosphate <=> D-Erythrose 4-phosphate + D-Fructose 6-phosphate. Sedoheptulose 7-phosphate + D-Glyceraldehyde 3-phosphate <=> D-Erythrose 4-phosphate + D-Fructose 6-phosphate (R08575, EC 2.2.1.2). Catalysed by transaldolase: NI36_09540.
  D-Fructose 6-phosphate <=> D-Fructose 1,6-bisphosphate. D-Fructose 1,6-bisphosphate + H2O <=> D-Fructose 6-phosphate + Orthophosphate (R00762, EC 3.1.3.11). Catalysed by fructose-1,6-bisphosphatase III: NI36_12565.
  2-Oxoadipate <=> Glutaryl-CoA. 2-Oxoadipate + CoA + NAD+ <=> Glutaryl-CoA + CO2 + NADH + H+ (R01933, EC 1.2.1.-). Catalysed by dihydrolipoyl dehydrogenase: NI36_05265, NI36_08200; 2-oxoglutarate dehydrogenase E2 component (dihydrolipoamide succinyltransferase): NI36_06975.
  Glutaryl-CoA <=> Crotonoyl-CoA. Glutaryl-CoA + Electron-transferring flavoprotein <=> Crotonoyl-CoA + Reduced electron-transferring flavoprotein + CO2 (R02488, EC 1.3.8.6). Catalysed by glutaryl-CoA dehydrogenase: NI36_01050.
  Indole <=> L-Tryptophan. L-Serine + Indole <=> L-Tryptophan + H2O (R00674, EC 4.2.1.20). Catalysed by tryptophan synthase alpha chain: NI36_06775; tryptophan synthase beta chain: NI36_06770.
  2,3,4,5-Tetrahydrodipicolinate <=> N-Acetyl-L-2-amino-6-oxopimelate. 2,3,4,5-Tetrahydrodipicolinate + Acetyl-CoA + H2O <=> N-Acetyl-L-2-amino-6-oxopimelate + CoA (R04364, EC 2.3.1.89). Catalysed by tetrahydrodipicolinate N-acetyltransferase: NI36_06890.
  L-Arginine <=> Urea + L-Ornithine. L-Arginine + H2O <=> L-Ornithine + Urea (R00551, EC 3.5.3.1). Catalysed by arginase: NI36_10635.
  L-Arginine <=> L-Citrulline. L-Arginine + H2O <=> L-Citrulline + Ammonia (R00552, EC 3.5.3.6). Catalysed by arginine deiminase: NI36_13250.
  Prephenate <=> 3-(4-Hydroxyphenyl)pyruvate. Prephenate + NAD+ <=> 3-(4-Hydroxyphenyl)pyruvate + CO2 + NADH + H+ (R01728, EC 1.3.1.12). Catalysed by prephenate dehydrogenase: NI36_06735.
  Isocitrate <=> Oxalosuccinate. Isocitrate + NADP+ <=> Oxalosuccinate + NADPH + H+ (R01899, EC 1.1.1.42). Catalysed by isocitrate dehydrogenase: NI36_09070.
  Oxalosuccinate <=> 2-Oxoglutarate. Oxalosuccinate <=> 2-Oxoglutarate + CO2 (R00268, EC 1.1.1.42). Catalysed by isocitrate dehydrogenase: NI36_09070.
  (S)-Malate <=> Oxaloacetate. (S)-Malate + Quinone <=> Oxaloacetate + Hydroquinone (R00361, EC 1.1.5.4). Catalysed by malate dehydrogenase (quinone): NI36_11710, NI36_13070.
  (S)-Malate <=> Fumarate. (S)-Malate <=> Fumarate + H2O (R01082, EC 4.2.1.2). Catalysed by fumarate hydratase, class II: NI36_09875.
  D-Glucose 1-phosphate <=> alpha-D-Glucose 6-phosphate (R00959, EC 5.4.2.2). Catalysed by phosphoglucomutase: NI36_12410.
  alpha-D-Glucose 6-phosphate <=> beta-D-Glucose 6-phosphate (R02739, EC 5.3.1.9). Catalysed by glucose-6-phosphate isomerase: NI36_04555.
  beta-D-Glucose 6-phosphate <=> D-Glucono-1,5-lactone 6-phosphate. beta-D-Glucose 6-phosphate + NADP+ <=> D-Glucono-1,5-lactone 6-phosphate + NADPH + H+ (R02736, EC 1.1.1.363, 1.1.1.49). Catalysed by glucose-6-phosphate 1-dehydrogenase: NI36_08130.
  6-Phospho-D-gluconate <=> D-Ribulose 5-phosphate. 6-Phospho-D-gluconate + NADP+ <=> D-Ribulose 5-phosphate + CO2 + NADPH + H+ (R01528, EC 1.1.1.44). Catalysed by 6-phosphogluconate dehydrogenase: NI36_08160.
  6-Phospho-D-gluconate <=> D-Ribulose 5-phosphate. 6-Phospho-D-gluconate + NAD+ <=> D-Ribulose 5-phosphate + CO2 + NADH + H+ (R10221, EC 1.1.1.343). Catalysed by 6-phosphogluconate dehydrogenase: NI36_08160.
  beta-D-Glucose 6-phosphate <=> D-Glucono-1,5-lactone 6-phosphate. beta-D-Glucose 6-phosphate + NAD+ <=> D-Glucono-1,5-lactone 6-phosphate + NADH + H+ (R10907, EC 1.1.1.363). Catalysed by glucose-6-phosphate 1-dehydrogenase: NI36_08130.
  alpha-D-Glucose 6-phosphate <=> beta-D-Fructose 6-phosphate (R02740, EC 5.3.1.9). Catalysed by glucose-6-phosphate isomerase: NI36_04555.
  alpha-D-Glucose 6-phosphate <=> D-Fructose 6-phosphate (R13199, EC 5.3.1.9). Catalysed by glucose-6-phosphate isomerase: NI36_04555.
  D-Glucose 1-phosphate <=> D-Glucose 6-phosphate (R08639, EC 5.4.2.2). Catalysed by phosphoglucomutase: NI36_12410.
  D-Glucose 6-phosphate <=> D-Glucose. ATP + D-Glucose <=> ADP + D-Glucose 6-phosphate (R00299, EC 2.7.1.2). Catalysed by glucokinase: NI36_08345.
  D-Gluconic acid <=> 6-Phospho-D-gluconate. ATP + D-Gluconic acid <=> ADP + 6-Phospho-D-gluconate (R01737, EC 2.7.1.12). Catalysed by gluconokinase: NI36_12480.
  D-Glucose 6-phosphate <=> D-Fructose 6-phosphate (R00771, EC 5.3.1.9). Catalysed by glucose-6-phosphate isomerase: NI36_04555.
  1D-myo-Inositol 3-phosphate <=> myo-Inositol. 1D-myo-Inositol 3-phosphate + H2O <=> myo-Inositol + Orthophosphate (R01187, EC 3.1.3.25). Catalysed by myo-inositol-1(or 4)-monophosphatase: NI36_05320, NI36_11415.
  L-Homoserine <=> O-Succinyl-L-homoserine. Succinyl-CoA + L-Homoserine <=> CoA + O-Succinyl-L-homoserine (R01777, EC 2.3.1.46). Catalysed by homoserine O-acetyltransferase/O-succinyltransferase: NI36_00065.
  O-Succinyl-L-homoserine <=> Succinate + L-Cystathionine. O-Succinyl-L-homoserine + L-Cysteine <=> L-Cystathionine + Succinate (R03260, EC 2.5.1.48). Catalysed by cystathionine gamma-synthase: NI36_01705.
  Succinate <=> Succinyl-CoA. ATP + Succinate + CoA <=> ADP + Orthophosphate + Succinyl-CoA (R00405, EC 6.2.1.5). Catalysed by succinyl-CoA synthetase alpha subunit: NI36_06070; succinyl-CoA synthetase beta subunit: sucC (NI36_06065).
  Succinate <=> Fumarate. Quinone + Succinate <=> Hydroquinone + Fumarate (R02164, EC 1.3.5.1). Catalysed by succinate dehydrogenase flavoprotein subunit: sdhA (NI36_05540); succinate dehydrogenase iron-sulfur subunit: sdhB (NI36_05545); succinate dehydrogenase cytochrome b subunit: NI36_05535.
  L-Threonine <=> Glycine. L-Threonine <=> Glycine + Acetaldehyde (R00751, EC 4.1.2.48). Catalysed by threonine aldolase: NI36_06495.
  L-Threonine <=> 2-Oxobutanoate. L-Threonine <=> 2-Oxobutanoate + Ammonia (R00996, EC 4.3.1.19). Catalysed by threonine dehydratase: NI36_07105.
  Penicillin <=> 6-Aminopenicillanate. Penicillin + H2O <=> Carboxylate + 6-Aminopenicillanate (R02170, EC 3.5.1.11). Catalysed by penicillin V amidase: NI36_01280.
  Fe-coproporphyrin III <=> Coproporphyrin III. Fe-coproporphyrin III + 2 H+ <=> Coproporphyrin III + Fe2+ (R11329, EC 4.99.1.9). Catalysed by protoporphyrin/coproporphyrin ferrochelatase: NI36_09775.
  Aminofructose 6-phosphate <=> Iminoerythrose 4-phosphate. Aminofructose 6-phosphate + D-Ribose 5-phosphate <=> Iminoerythrose 4-phosphate + Sedoheptulose 7-phosphate (R06590, EC 2.2.1.1). Catalysed by transketolase: NI36_06615.
  4,4'-Diaponeurosporene <=> 4,4'-Diaponeurosporenic acid. 4,4'-Diaponeurosporene + 3 Reduced acceptor + 3 Oxygen <=> 4,4'-Diaponeurosporenic acid + 3 Acceptor + 4 H2O (R07654). Catalysed by diapolycopene oxygenase: NI36_12830.
  4,4'-Diaponeurosporene <=> 4,4'-Diapolycopene. 4,4'-Diaponeurosporene + FAD <=> 4,4'-Diapolycopene + FADH2 (R09746, EC 1.3.8.2). Catalysed by 4,4'-diapophytoene desaturase: NI36_12815.
  4,4'-Diapolycopene <=> 4,4'-Diapolycopenedial. 4,4'-Diapolycopene + 4 Reduced acceptor + 4 Oxygen <=> 4,4'-Diapolycopenedial + 4 Acceptor + 6 H2O (R09671, EC 1.14.99.44). Catalysed by diapolycopene oxygenase: NI36_12830.
  AMP <=> ADP. ATP + AMP <=> 2 ADP (R00127, EC 2.7.4.3). Catalysed by adenylate kinase: NI36_10980.
  IMP <=> 1-(5'-Phosphoribosyl)-5-formamido-4-imidazolecarboxamide. IMP + H2O <=> 1-(5'-Phosphoribosyl)-5-formamido-4-imidazolecarboxamide (R01127, EC 3.5.4.10). Catalysed by phosphoribosylaminoimidazolecarboxamide formyltransferase / IMP cyclohydrolase: purH (NI36_05145).
  IMP <=> Xanthosine 5'-phosphate. IMP + NAD+ + H2O <=> Xanthosine 5'-phosphate + NADH + H+ (R01130, EC 1.1.1.205). Catalysed by IMP dehydrogenase: NI36_01875.
  Xanthosine 5'-phosphate <=> Xanthine. Xanthosine 5'-phosphate + Diphosphate <=> Xanthine + 5-Phospho-alpha-D-ribose 1-diphosphate (R02142, EC 2.4.2.22, 2.4.2.8). Catalysed by hypoxanthine phosphoribosyltransferase: NI36_02445; xanthine phosphoribosyltransferase: NI36_01865.
  Xanthosine <=> Xanthine. Xanthosine + Orthophosphate <=> Xanthine + alpha-D-Ribose 1-phosphate (R02297, EC 2.4.2.1). Catalysed by purine-nucleoside phosphorylase: NI36_00615, NI36_10505.
  L-Asparagine <=> L-Aspartate. L-Asparagine + H2O <=> L-Aspartate + Ammonia (R00485, EC 3.5.1.1). Catalysed by L-asparaginase: NI36_07320.
  (S)-Lactate <=> Pyruvate. (S)-Lactate + NAD+ <=> Pyruvate + NADH + H+ (R00703, EC 1.1.1.27). Catalysed by L-lactate dehydrogenase: NI36_01095, NI36_13040.
  Ethanol <=> Acetaldehyde. Ethanol + NAD+ <=> Acetaldehyde + NADH + H+ (R00754, EC 1.1.1.1). Catalysed by acetaldehyde dehydrogenase / alcohol dehydrogenase: NI36_00675; alcohol dehydrogenase, propanol-preferring: adhP (NI36_03035).
  5-Phosphoribosylamine <=> 5-Phospho-alpha-D-ribose 1-diphosphate. 5-Phosphoribosylamine + Diphosphate + L-Glutamate <=> L-Glutamine + 5-Phospho-alpha-D-ribose 1-diphosphate + H2O (R01072, EC 2.4.2.14). Catalysed by amidophosphoribosyltransferase: NI36_05130.
  L-Leucine <=> 4-Methyl-2-oxopentanoate. L-Leucine + 2-Oxoglutarate <=> 4-Methyl-2-oxopentanoate + L-Glutamate (R01090, EC 2.6.1.42). Catalysed by branched-chain amino acid aminotransferase: NI36_02755.
  alpha-D-Glucose <=> beta-D-Glucose (R01602, EC 5.1.3.3). Catalysed by aldose 1-epimerase: NI36_11550.
  beta-D-Glucose <=> beta-D-Glucose 6-phosphate. ATP + beta-D-Glucose <=> ADP + beta-D-Glucose 6-phosphate (R01600, EC 2.7.1.2). Catalysed by glucokinase: NI36_08345.
  Apo-[acyl-carrier protein] <=> Acyl-carrier protein. CoA + Apo-[acyl-carrier protein] <=> Adenosine 3',5'-bisphosphate + Acyl-carrier protein (R01625, EC 2.7.8.7). Catalysed by holo-[acyl-carrier protein] synthase: NI36_10130.
  alpha-D-Glucose <=> alpha-D-Glucose 6-phosphate. ATP + alpha-D-Glucose <=> ADP + alpha-D-Glucose 6-phosphate (R01786, EC 2.7.1.2). Catalysed by glucokinase: NI36_08345.
  (R,R)-Butane-2,3-diol <=> (R)-Acetoin. (R,R)-Butane-2,3-diol + NAD+ <=> (R)-Acetoin + NADH + H+ (R02946, EC 1.1.1.4). Catalysed by meso-butanediol dehydrogenase / (S,S)-butanediol dehydrogenase / diacetyl reductase: NI36_00560.
  Links (S)-2-Methylbutanoyl-CoA and CoA. (S)-2-Methylbutanoyl-CoA + Enzyme N6-(dihydrolipoyl)lysine <=> CoA + [Dihydrolipoyllysine-residue (2-methylpropanoyl)transferase] S-(2-methylbutanoyl)dihydrolipoyllysine (R03174, EC 2.3.1.168). Catalysed by 2-oxoisovalerate dehydrogenase E2 component (dihydrolipoyl transacylase): NI36_08185.
  (S,S)-Butane-2,3-diol <=> (S)-Acetoin. (S,S)-Butane-2,3-diol + NAD+ <=> (S)-Acetoin + NADH + H+ (R03707, EC 1.1.1.76). Catalysed by meso-butanediol dehydrogenase / (S,S)-butanediol dehydrogenase / diacetyl reductase: NI36_00560.
  5-Phosphoribosylamine <=> 5'-Phosphoribosylglycinamide. ATP + 5-Phosphoribosylamine + Glycine <=> ADP + Orthophosphate + 5'-Phosphoribosylglycinamide (R04144, EC 6.3.4.13). Catalysed by phosphoribosylamine---glycine ligase: NI36_05150.
  5'-Phosphoribosylglycinamide <=> 5'-Phosphoribosyl-N-formylglycinamide. 10-Formyltetrahydrofolate + 5'-Phosphoribosylglycinamide <=> Tetrahydrofolate + 5'-Phosphoribosyl-N-formylglycinamide (R04325, EC 2.1.2.2). Catalysed by phosphoribosylglycinamide formyltransferase 1: NI36_05140.
  5'-Phosphoribosyl-N-formylglycinamide <=> 2-(Formamido)-N1-(5'-phosphoribosyl)acetamidine. ATP + 5'-Phosphoribosyl-N-formylglycinamide + L-Glutamine + H2O <=> ADP + Orthophosphate + 2-(Formamido)-N1-(5'-phosphoribosyl)acetamidine + L-Glutamate (R04463, EC 6.3.5.3). Catalysed by phosphoribosylformylglycinamidine synthase subunit PurS: NI36_05115; phosphoribosylformylglycinamidine synthase subunit PurQ / glutaminase: NI36_05120; phosphoribosylformylglycinamidine synthase subunit PurL: NI36_05125.
  2-(Formamido)-N1-(5'-phosphoribosyl)acetamidine <=> Aminoimidazole ribotide. ATP + 2-(Formamido)-N1-(5'-phosphoribosyl)acetamidine <=> ADP + Orthophosphate + Aminoimidazole ribotide (R04208, EC 6.3.3.1). Catalysed by phosphoribosylformylglycinamidine cyclo-ligase: NI36_05135.
  Aminoimidazole ribotide <=> 5-Carboxyamino-1-(5-phospho-D-ribosyl)imidazole. ATP + Aminoimidazole ribotide + HCO3- <=> ADP + Orthophosphate + 5-Carboxyamino-1-(5-phospho-D-ribosyl)imidazole (R07404, EC 6.3.4.18). Catalysed by 5-(carboxyamino)imidazole ribonucleotide synthase: NI36_05105.
  5-Carboxyamino-1-(5-phospho-D-ribosyl)imidazole <=> 1-(5-Phospho-D-ribosyl)-5-amino-4-imidazolecarboxylate (R07405, EC 5.4.99.18). Catalysed by 5-(carboxyamino)imidazole ribonucleotide mutase: NI36_05100.
  1-(5-Phospho-D-ribosyl)-5-amino-4-imidazolecarboxylate <=> 1-(5'-Phosphoribosyl)-5-amino-4-(N-succinocarboxamide)-imidazole. ATP + 1-(5-Phospho-D-ribosyl)-5-amino-4-imidazolecarboxylate + L-Aspartate <=> ADP + Orthophosphate + 1-(5'-Phosphoribosyl)-5-amino-4-(N-succinocarboxamide)-imidazole (R04591, EC 6.3.2.6). Catalysed by phosphoribosylaminoimidazole-succinocarboxamide synthase: NI36_05110.
  1-(5'-Phosphoribosyl)-5-amino-4-imidazolecarboxamide <=> 1-(5'-Phosphoribosyl)-5-formamido-4-imidazolecarboxamide. 10-Formyltetrahydrofolate + 1-(5'-Phosphoribosyl)-5-amino-4-imidazolecarboxamide <=> Tetrahydrofolate + 1-(5'-Phosphoribosyl)-5-formamido-4-imidazolecarboxamide (R04560, EC 2.1.2.3). Catalysed by phosphoribosylaminoimidazolecarboxamide formyltransferase / IMP cyclohydrolase: purH.
  N6-Acetyl-LL-2,6-diaminoheptanedioate <=> N-Acetyl-L-2-amino-6-oxopimelate. N6-Acetyl-LL-2,6-diaminoheptanedioate + 2-Oxoglutarate <=> N-Acetyl-L-2-amino-6-oxopimelate + L-Glutamate (R04467, EC 2.6.1.-). Catalysed by aminotransferase: NI36_05020.
  2-Octaprenyl-6-methoxy-1,4-benzoquinone <=> 2-Octaprenyl-3-methyl-6-methoxy-1,4-benzoquinone. 2-Octaprenyl-6-methoxy-1,4-benzoquinone + S-Adenosyl-L-methionine <=> 2-Octaprenyl-3-methyl-6-methoxy-1,4-benzoquinone + S-Adenosyl-L-homocysteine (R04990). Catalysed by demethylmenaquinone methyltransferase / 2-methoxy-6-polyprenyl-1,4-benzoquinol methylase: NI36_07265.
  meso-2,3-Butanediol <=> (R)-Acetoin. meso-2,3-Butanediol + NAD+ <=> (R)-Acetoin + NADH + H+ (R10505, EC 1.1.1.-). Catalysed by meso-butanediol dehydrogenase / (S,S)-butanediol dehydrogenase / diacetyl reductase: NI36_00560.
  UDP-glucose <=> D-Glucose 1-phosphate. UTP + D-Glucose 1-phosphate <=> Diphosphate + UDP-glucose (R00289, EC 2.7.7.9). Catalysed by UTP--glucose-1-phosphate uridylyltransferase: NI36_12455.
  Sucrose <=> D-Fructose. Sucrose + H2O <=> D-Fructose + D-Glucose (R00801, EC 3.2.1.20). Catalysed by alpha-glucosidase: NI36_08140.
  (S)-3-Methyl-2-oxopentanoic acid + Enzyme N6-(lipoyl)lysine <=> [Dihydrolipoyllysine-residue (2-methylpropanoyl)transferase] S-(2-methylbutanoyl)dihydrolipoyllysine + CO2 (R04225, EC 1.2.4.4). Catalysed by 2-oxoisovalerate dehydrogenase E1 component subunit alpha: NI36_08195; 2-oxoisovalerate dehydrogenase E1 component subunit beta: NI36_08190.
  Enzyme N6-(dihydrolipoyl)lysine + NAD+ <=> Enzyme N6-(lipoyl)lysine + NADH + H+ (R07618, EC 1.8.1.4). Catalysed by dihydrolipoyl dehydrogenase: NI36_05265, NI36_08200.
  Sinigrin-6-phosphate + H2O <=> Allyl isothiocyanate + Sulfate + D-Glucose 6-phosphate (R13792, EC 3.2.1.86). Catalysed by 6-phospho-beta-glucosidase: NI36_01230.

## Other genes on the map
  NI36_05975: phosphate acyltransferase [K03621; EC 2.3.1.274]

## Modules complete in this genome
  Cysteine biosynthesis, serine => cysteine (M00021)
  Shikimate pathway, phosphoenolpyruvate + erythrose-4P => chorismate (M00022)
  Riboflavin biosynthesis, plants and bacteria, GTP => riboflavin/FMN/FAD (M00125)
  C10-C20 isoprenoid biosynthesis, bacteria (M00364)
  Menaquinone biosynthesis, chorismate (+ polyprenyl-PP) => menaquinol (M00116)
  Pantothenate biosynthesis, valine/L-aspartate => pantothenate (M00119)
  Threonine biosynthesis, aspartate => homoserine => threonine (M00018)
  Staphyloferrin B biosynthesis, L-serine => staphyloferrin B (M00875)
  Staphyloferrin A biosynthesis, L-ornithine => staphyloferrin A (M00876)
